Peptidoglycan biosynthesis in Mycolicibacterium smegmatis MC2 155
Subsystem of No description (dengxiao01/model_contorl), a genome-scale metabolic model of Mycolicibacterium smegmatis MC2 155. It holds 3 reactions and 3 genes.
The model file names no subsystems; reactions are grouped by the subsystem or pathway that their identifiers have in BiGG, VMH, KEGG or MetaCyc, so a group may be only a fragment of its pathway.

- di-trans,octa-cis-undecaprenyl diphosphate + H2O ⇌ H(+) + di-trans,octa-cis-undecaprenyl phosphate + phosphate in the generic compartment 1. mnxr109723 (EC 3.6.1.27), encoded by uppP;MSMEG_4194;MSMEI_4096.
- UMP + di-trans-octa-cis-undecaprenyl diphospho-N-acetyl-alpha-D-muramoyl-L-alanyl-D-glutamyl-meso-2,6-diaminopimeloyl-D-alanyl-D-alanine ⇌ UDP-N-acetyl-alpha-D-muramoyl-L-alanyl-gamma-D-glutamyl-meso-2,6-diaminopimeloyl-D-alanyl-D-alanine + di-trans,octa-cis-undecaprenyl phosphate in the generic compartment 1. mnxr109725 (EC 2.7.8.13), encoded by mraY;MSMEG_4230;MSMEI_4130.
- UDP + H(+) + di-trans-octa-cis-undecaprenyl diphospho-[N-acetyl-alpha-D-glucosaminyl-(1->4)]-N-acetyl-alpha-D-muramoyl-L-alanyl-D-glutamyl-meso-2,6-diaminopimeloyl-D-alanyl-D-alanine ⇌ UDP-N-acetyl-alpha-D-glucosamine + di-trans-octa-cis-undecaprenyl diphospho-N-acetyl-alpha-D-muramoyl-L-alanyl-D-glutamyl-meso-2,6-diaminopimeloyl-D-alanyl-D-alanine in the generic compartment 1. mnxr151860 (EC 2.4.1.227), encoded by murG;MSMEG_4227;MSMEI_4127.